Inositol catabolism in an organism or community that the file does not name
Subsystem of AAA278O22Balanced (celawson87/reverseEcology), a genome-scale metabolic model of an organism or community that the file does not name. It holds 3 reactions and 7 genes.

- NAD + L-Inositol <-> H+ + NADH + 2-Inosose in the cytoplasm. myo-Inositol:NAD+ 2-oxidoreductase (EC 1.1.1.18), encoded by kb|g.236177.CDS.57 or kb|g.236177.CDS.56 or kb|g.236177.CDS.61 or kb|g.236177.CDS.47.
- 2-Inosose -> H2O + DKDI in the cytoplasm. 2,4,6/3,5-Pentahydroxycyclohexanone hydro-lyase (EC 4.2.1.44), encoded by kb|g.236177.CDS.58 or kb|g.236177.CDS.45.
- CoA + NAD + 3-Oxopropanoate <-> Acetyl-CoA + NADH + CO2 in the cytoplasm. 3-Oxopropanoate:NAD+ oxidoreductase (decarboxylating, (EC 1.2.1.18, 1.2.1.27), encoded by kb|g.236177.CDS.43.